Alanine, aspartate and glutamate metabolism - Legionella pneumophila subsp. pneumophila ATCC 43290 (serogroup 12)
KEGG pathway lpe00250
Organism: Legionella pneumophila subsp. pneumophila ATCC 43290 (serogroup 12) (Prokaryotes > Bacteria > other Gammaproteobacteria > Legionella)
The steps and any description are KEGG's general ones. This genome's genes are matched to them by orthology.
Class: Metabolism > Amino acid metabolism

GABA (gamma-Aminobutyrate) shunt (module M00027, partly present)
1. L-Glutamate => 4-Aminobutanoate. Reaction R00261. No gene is listed for this step.
2. 4-Aminobutanoate <=> Succinate semialdehyde. 4-Aminobutanoate + 2-Oxoglutarate <=> Succinate semialdehyde + L-Glutamate (R01648, EC 2.6.1.19). Catalysed by 4-aminobutyrate aminotransferase / (S)-3-amino-2-methylpropionate transaminase / 5-aminovalerate transaminase: lp12_0243.
3. Succinate semialdehyde => Succinate. Succinate semialdehyde + NAD+ + H2O <=> Succinate + NADH + H+ (R00713, EC 1.2.1.16). Catalysed by succinate-semialdehyde dehydrogenase / glutarate-semialdehyde dehydrogenase: lp12_1521. Alternatively: Succinate semialdehyde + NADP+ + H2O <=> Succinate + NADPH + H+ (R00714, EC 1.2.1.16, 1.2.1.79). Catalysed by succinate-semialdehyde dehydrogenase / glutarate-semialdehyde dehydrogenase: lp12_1521.

Further reactions
* L-Glutamate <=> Ammonia + 2-Oxoglutarate. L-Glutamate + NAD+ + H2O <=> 2-Oxoglutarate + Ammonia + NADH + H+ (R00243, EC 1.4.1.2). Catalysed by glutamate dehydrogenase: lp12_1519, lp12_0249.
* L-Glutamate => L-Glutamine. ATP + L-Glutamate + Ammonia <=> ADP + Orthophosphate + L-Glutamine (R00253, EC 6.3.1.2). Catalysed by glutamine synthetase: lp12_1302, lp12_2244.
* L-Glutamine => Ammonia + L-Glutamate. L-Glutamine + H2O <=> L-Glutamate + Ammonia (R00256, EC 3.5.1.2, 6.3.5.5). Catalysed by glutaminase: lp12_0245; carbamoyl-phosphate synthase large subunit: lp12_2618; carbamoyl-phosphate synthase small subunit: lp12_1964; phosphoribosylformylglycinamidine synthase subunit PurQ / glutaminase: lp12_1614.
* L-Glutamine => Carbamoyl phosphate. 2 ATP + L-Glutamine + HCO3- + H2O <=> 2 ADP + Orthophosphate + L-Glutamate + Carbamoyl phosphate (R00575, EC 6.3.5.5). Catalysed by carbamoyl-phosphate synthase large subunit: lp12_2618; carbamoyl-phosphate synthase small subunit: lp12_1964.
* L-Glutamine => D-Glucosamine 6-phosphate. L-Glutamine + D-Fructose 6-phosphate <=> L-Glutamate + D-Glucosamine 6-phosphate (R00768, EC 2.6.1.16). Catalysed by glutamine---fructose-6-phosphate transaminase (isomerizing): lp12_2826.
* L-Glutamine => 5-Phosphoribosylamine. 5-Phosphoribosylamine + Diphosphate + L-Glutamate <=> L-Glutamine + 5-Phospho-alpha-D-ribose 1-diphosphate + H2O (R01072, EC 2.4.2.14). Catalysed by amidophosphoribosyltransferase: lp12_1612.
* (S)-1-Pyrroline-5-carboxylate <=> L-Glutamate. (S)-1-Pyrroline-5-carboxylate + NAD+ + 2 H2O <=> L-Glutamate + NADH + H+ (R00707, EC 1.2.1.88). Catalysed by RHH-type transcriptional regulator, proline utilization regulon repressor / proline dehydrogenase / delta 1-pyrroline-5-carboxylate dehydrogenase: lp12_1634.
* (S)-1-Pyrroline-5-carboxylate <=> L-Glutamate. (S)-1-Pyrroline-5-carboxylate + NADP+ + 2 H2O <=> L-Glutamate + NADPH + H+ (R00708, EC 1.2.1.88). Catalysed by RHH-type transcriptional regulator, proline utilization regulon repressor / proline dehydrogenase / delta 1-pyrroline-5-carboxylate dehydrogenase: lp12_1634.
* Pyruvate => L-Alanine. L-Alanine + NAD+ + H2O <=> Pyruvate + Ammonia + NADH + H+ (R00396, EC 1.4.1.1). Catalysed by alanine dehydrogenase: lp12_0946.
* L-Aspartate <=> Oxaloacetate. L-Aspartate + 2-Oxoglutarate <=> Oxaloacetate + L-Glutamate (R00355, EC 2.6.1.1). Catalysed by aspartate aminotransferase: lp12_0071, lp12_2525.
* L-Aspartate => Oxaloacetate. L-Aspartate + H2O + Oxygen <=> Oxaloacetate + Ammonia + Hydrogen peroxide (R00357, EC 1.4.3.16). Catalysed by L-aspartate oxidase: lp12_0817.
* L-Asparagine => L-Aspartate. L-Asparagine + H2O <=> L-Aspartate + Ammonia (R00485, EC 3.5.1.1). Catalysed by L-asparaginase: lp12_2862.
* L-Aspartate <=> L-Asparagine. ATP + L-Aspartate + L-Glutamine + H2O <=> AMP + Diphosphate + L-Asparagine + L-Glutamate (R00578, EC 6.3.5.4). Catalysed by asparagine synthase (glutamine-hydrolysing): lp12_2939.
* L-Aspartate => N6-(1,2-Dicarboxyethyl)-AMP. GTP + IMP + L-Aspartate <=> GDP + Orthophosphate + N6-(1,2-Dicarboxyethyl)-AMP (R01135, EC 6.3.4.4). Catalysed by adenylosuccinate synthase: lp12_0489.
* N6-(1,2-Dicarboxyethyl)-AMP => Fumarate. N6-(1,2-Dicarboxyethyl)-AMP <=> Fumarate + AMP (R01083, EC 4.3.2.2). Catalysed by adenylosuccinate lyase: lp12_0818.
* L-Aspartate => N-Carbamoyl-L-aspartate. Carbamoyl phosphate + L-Aspartate <=> Orthophosphate + N-Carbamoyl-L-aspartate (R01397, EC 2.1.3.2). Catalysed by aspartate carbamoyltransferase catalytic subunit: lp12_0593.
* L-Aspartate => N-(L-Arginino)succinate. ATP + L-Citrulline + L-Aspartate <=> AMP + Diphosphate + N-(L-Arginino)succinate (R01954, EC 6.3.4.5). Catalysed by argininosuccinate synthase: lp12_0497.
* N-(L-Arginino)succinate => Fumarate. N-(L-Arginino)succinate <=> Fumarate + L-Arginine (R01086, EC 4.3.2.1). Catalysed by argininosuccinate lyase: lp12_0498.
